# Cardiolipin Biosynthesis CL(i-13:0/a-17:0/i-21:0/18:2(9Z,11Z))[rac] (SMP0421351)

Organism: Mus musculus
Category: Metabolite Pathway / Metabolic

## Summary
Cardiolipin (CL) is an important component of the inner mitochondrial membrane where it constitutes about 20% of the total lipid composition. It is essential for the optimal function of numerous enzymes that are involved in mitochondrial energy metabolism (Wikipedia). Cardiolipin biosynthesis occurs mainly in the mitochondria, but there also exists an alternative synthesis route for CDP-diacylglycerol that takes place in the endoplasmic reticulum. This second route may supplement this pathway. All membrane-localized enzymes are coloured dark green in the image. First, dihydroxyacetone phosphate (or glycerone phosphate) from glycolysis is used by the cytosolic enzyme glycerol-3-phosphate dehydrogenase [NAD(+)] to synthesize sn-glycerol 3-phosphate. Second, the mitochondrial outer membrane enzyme glycerol-3-phosphate acyltransferase esterifies an acyl-group to the sn-1 position of sn-glycerol 3-phosphate to form 1-acyl-sn-glycerol 3-phosphate (lysophosphatidic acid or LPA). Third, the enzyme 1-acyl-sn-glycerol-3-phosphate acyltransferase converts LPA into phosphatidic acid (PA or 1,2-diacyl-sn-glycerol 3-phosphate) by esterifying an acyl-group to the sn-2 position of the glycerol backbone. PA is then transferred to the inner mitochondrial membrane to continue cardiolipin synthesis. Fourth, magnesium-dependent phosphatidate cytidylyltransferase catalyzes the conversion of PA into CDP-diacylglycerol. Fifth, CDP-diacylglycerol--glycerol-3-phosphate 3-phosphatidyltransferase synthesizes phosphatidylglycerophosphate (PGP). Sixth, phosphatidylglycerophosphatase and protein-tyrosine phosphatase dephosphorylates PGP to form phosphatidylglycerol (PG). Last, cardiolipin synthase catalyzes the synthesis of cardiolipin by transferring a phosphatidyl group from a second CDP-diacylglycerol to PG. It requires a divalent metal cation cofactor.

## Proteins
Glycerol-3-phosphate dehydrogenase [NAD(+)], cytoplasmic (Gpd1, P13707); Glycerol-3-phosphate dehydrogenase [NAD(+)], cytoplasmic (Gpd1, Q5DTS5); 1-Acyl-sn-glycerol-3-phosphate acyltransferase epsilon (Agpat5, Q9D1E8); 1-acyl-sn-glycerol-3-phosphate acyltransferase epsilon (Agpat5, Q8CGN6); Phosphatidate cytidylyltransferase 2 (Cds2, Q99L43); Phosphatidate cytidylyltransferase 2 (Cds2, Q6NSU1); CDP-diacylglycerol--glycerol-3-phosphate 3-phosphatidyltransferase, mitochondrial (Pgs1, Q8BHF7); CDP-diacylglycerol--glycerol-3-phosphate 3-phosphatidyltransferase, mitochondrial (Pgs1, Q8R4R7); Phosphatidylglycerophosphatase and protein-tyrosine phosphatase 1 (Ptpmt1, Q66GT5); Phosphatidylglycerophosphatase and protein-tyrosine phosphatase 1 (Ptpmt1, Q9D622); Glycerol-3-phosphate acyltransferase; Cardiolipin synthase

## Genes in the diagram
Gpam, Crls1

## Metabolites
Anteisoheptadecanoyl-CoA; CDP-DG(i-13:0/a-17:0); CDP-DG(i-21:0/18:2(9Z,11Z)); Coenzyme A; Cytidine monophosphate; Cytidine triphosphate; Dihydroxyacetone phosphate; Glycerol 3-phosphate; Hydrogen Ion; Isotridecanoyl-CoA; LysoPA(i-13:0/0:0); NAD; NADH; PA(i-13:0/a-17:0); PG(16:0/16:0); PGP(i-13:0/a-17:0); Phosphate; Pyrophosphate; Water

## Reactions among these elements
1. Dihydroxyacetone phosphate + NADH => Glycerol 3-phosphate + NAD; enzyme: Glycerol-3-phosphate dehydrogenase [NAD(+)], cytoplasmic (Gpd1)
2. Isotridecanoyl-CoA + Glycerol 3-phosphate => Coenzyme A + LysoPA(i-13:0/0:0); enzyme: Glycerol-3-phosphate acyltransferase
3. LysoPA(i-13:0/0:0) + Anteisoheptadecanoyl-CoA => PA(i-13:0/a-17:0) + Coenzyme A; enzyme: 1-Acyl-sn-glycerol-3-phosphate acyltransferase epsilon
4. Cytidine triphosphate + PA(i-13:0/a-17:0) => Pyrophosphate + CDP-DG(i-13:0/a-17:0); enzyme: Phosphatidate cytidylyltransferase 2
5. CDP-DG(i-13:0/a-17:0) + Glycerol 3-phosphate => PGP(i-13:0/a-17:0) + Cytidine monophosphate; enzyme: CDP-diacylglycerol--glycerol-3-phosphate 3-phosphatidyltransferase, mitochondrial

## References
PMID 3027100, PMID 3755721, PMID 3015943, PMID 1721057, PMID 16682971, PMID 16141072